De Novo Triacylglycerol Biosynthesis TG(i-21:0/a-15:0/13:0) (SMP0041116, PW042020)

Organism: Homo sapiens
Category: Metabolic

Summary:
A triglyceride (TG, triacylglycerol, TAG, or triacylglyceride) is an ester derived from glycerol and three fatty acids. Triglycerides are the main constituents of body fat in humans and other animals, as well as vegetable fat. They are also present in the blood to enable the bidirectional transference of adipose fat and blood glucose from the liver, and are a major component of human skin oils. (Wikipedia) De novo biosynthesis of triglycerides is also known as the phosphatidic acid pathway, and it is mainly associated with the liver and adipose tissue. All membrane-localized enzymes are coloured dark green in the image. First, dihydroxyacetone phosphate (or glycerone phosphate) from glycolysis is used by the cytosolic enzyme glycerol-3-phosphate dehydrogenase [NAD(+)] to synthesize sn-glycerol 3-phosphate. Second, the mitochondrial outer membrane enzyme glycerol-3-phosphate acyltransferase esterifies an acyl-group to the sn-1 position of sn-glycerol 3-phosphate to form 1-acyl-sn-glycerol 3-phosphate (lysophosphatidic acid or LPA). The next three steps are localized to the endoplasmic reticulum membrane. The enzyme 1-acyl-sn-glycerol-3-phosphate acyltransferase converts LPA into phosphatidic acid (1,2-diacyl-sn-glycerol 3-phosphate) by esterifying an acyl-group to the sn-2 position of the glycerol backbone. Next, magnesium-dependent phosphatidate phosphatase catalyzes the conversion of phosphatidic acid into diacylglycerol. Last, the enzyme diacylglycerol O-acyltransferase synthesizes triacylglycerol from diacylglycerol and a fatty acyl-CoA.

Steps:
1. NADH + Dihydroxyacetone phosphate + Hydrogen Ion => NAD + Glycerol 3-phosphate; catalyst: Glycerol-3-phosphate dehydrogenase [NAD(+)], cytoplasmic (GPD1)
2. Isoheneicosanoyl-CoA + Glycerol 3-phosphate => Coenzyme A + LPA(i-21:0/0:0); catalyst: Glycerol-3-phosphate acyltransferase 1, mitochondrial (GPAM)
3. Anteisopentadecanoyl-CoA + LPA(i-21:0/0:0) => Coenzyme A + PA(i-21:0/a-15:0); catalyst: 1-acyl-sn-glycerol-3-phosphate acyltransferase alpha (AGPAT1)
4. Water + PA(i-21:0/a-15:0) => DG(i-21:0/a-15:0/0:0) + Phosphate; catalyst: Phosphatidate phosphatase LPIN1 (LPIN1)
5. DG(i-21:0/a-15:0/0:0) + Tridecanoyl-CoA => TG(i-21:0/a-15:0/13:0) + Coenzyme A; catalyst: Diacylglycerol O-acyltransferase 1 (DGAT1)

Linked pathways:
Glycolysis via Dihydroxyacetone phosphate

Proteins:
Glycerol-3-phosphate acyltransferase 1, mitochondrial (GPAM, Q9HCL2); Glycerol-3-phosphate dehydrogenase [NAD(+)], cytoplasmic (GPD1, P21695); 1-acyl-sn-glycerol-3-phosphate acyltransferase alpha (AGPAT1, Q99943); Diacylglycerol O-acyltransferase 1 (DGAT1, O75907); Phosphatidate phosphatase LPIN1 (LPIN1, Q14693)

Metabolites:
Anteisopentadecanoyl-CoA; Coenzyme A; DG(i-21:0/a-15:0/0:0); Dihydroxyacetone phosphate; Glycerol 3-phosphate; Hydrogen Ion; Isoheneicosanoyl-CoA; LPA(i-21:0/0:0); NAD; NADH; PA(i-21:0/a-15:0); Phosphate; TG(i-21:0/a-15:0/13:0); Tridecanoyl-CoA; Water

References:
PMID 18238778, PMID 21873652, PMID 16214399, PMID 8944226, PMID 24549054, PMID 7772607, PMID 14702039, PMID 17974005